Ascorbate and aldarate metabolism in Homo sapiens
Subsystem of blankName (saracardoso/Metabolic_Models), a genome-scale metabolic model of Homo sapiens. It holds 11 reactions and 8 genes.

1. MAR06393
   hydroxide + monodehydroascorbate => dehydroascorbic acid + H2O  (cytosol)
   Evidence: PMID 11160563 Closed in the default model.

2. MAR06394, EC 1.8.5.-
   ascorbate + lipoic acid <=> dehydroascorbic acid + dihydrolipoate  (cytosol)
   Evidence: PMID 11160563
   MetaNetX MNXR103756

3. MAR06396
   dehydroascorbic acid + H+ + NADPH => ascorbate + NADP+  (cytosol)
   Genes: GLRX2 or GLRX
   MetaNetX MNXR97152

4. MAR08619
   ascorbate + 2 H+ + 2 O2- => dehydroascorbic acid + 2 H2O2  (cytosol)
   MetaNetX MNXR96044 Closed in the default model.

5. MAR08620
   dehydroascorbic acid + 2 GSH => ascorbate + GSSG  (cytosol)
   KEGG R01108; MetaNetX MNXR100442 Closed in the default model.

6. MAR08621
   dehydroascorbic acid + H2O => 2,3-diketo-L-gulonate  (cytosol)
   KEGG R04785; MetaNetX MNXR97151 Closed in the default model.

7. MAR08624
   2,3-diketo-L-gulonate + H2O2 => 2 H+ + oxalate + threonate  (cytosol)
   MetaNetX MNXR97691 Closed in the default model.

8. MAR08345
   D-glucurono-6,3-lactone + H2O <=> glucuronate + H+  (endoplasmic reticulum)
   MetaNetX MNXR105169

9. MAR08346
   H2O + L-gulono-1,4-lactone <=> H+ + L-gulonate  (endoplasmic reticulum)
   Genes: RGN
   Rhea 42519, 42516; KEGG R02933; MetaNetX MNXR100250

10. MAR08348
   D-glucurono-6,3-lactone + H+ + NADPH <=> L-gulono-1,4-lactone + NADP+  (cytosol)
   MetaNetX MNXR100269

11. MAR08349, EC 1.2.1.3
   D-glucurono-6,3-lactone + 2 H2O + NAD+ => D-glucarate + 3 H+ + NADH  (cytosol)
   Genes: ALDH3A2 or ALDH2 or ALDH1B1 or ALDH9A1 or ALDH7A1
   KEGG R02957; MetaNetX MNXR100148, MNXR95753